Phenylalanine metabolism - Streptomyces sp. 11-1-2
KEGG pathway strq00360
Organism: Streptomyces sp. 11-1-2 (Prokaryotes > Bacteria > Actinomycetota > Streptomyces)
Genes are placed on KEGG's reference pathway by orthology. The organism may not use every step.
Only part of this genome's gene assignments is listed here.
Class: Metabolism > Amino acid metabolism

Reactions
trans-2,3-Dihydroxycinnamate => 2-Hydroxy-6-ketononatrienedioate. trans-2,3-Dihydroxycinnamate + Oxygen <=> 2-Hydroxy-6-ketononatrienedioate (R06788, EC 1.13.11.16). Catalysed by 2,3-dihydroxyphenylpropionate 1,2-dioxygenase: CGL27_45915.
4-Hydroxy-2-oxopentanoate => Acetaldehyde. Acetaldehyde + Pyruvate <=> 4-Hydroxy-2-oxopentanoate (R00750, EC 4.1.3.39). Catalysed by 4-hydroxy 2-oxovalerate aldolase: dmpG (CGL27_39760).
Phenylacetic acid => Phenylacetyl-CoA. ATP + Phenylacetic acid + CoA <=> AMP + Diphosphate + Phenylacetyl-CoA (R02539, EC 6.2.1.30). Catalysed by phenylacetate-CoA ligase: paaF (CGL27_41295).
Phenylacetyl-CoA => 2-(1,2-Epoxy-1,2-dihydrophenyl)acetyl-CoA. Phenylacetyl-CoA + Oxygen + NADPH + H+ <=> 2-(1,2-Epoxy-1,2-dihydrophenyl)acetyl-CoA + H2O + NADP+ (R09838, EC 1.14.13.149). Catalysed by ring-1,2-phenylacetyl-CoA epoxidase subunit PaaB: CGL27_24520; ring-1,2-phenylacetyl-CoA epoxidase subunit PaaC: paaI (CGL27_24515); ring-1,2-phenylacetyl-CoA epoxidase subunit PaaD: paaJ (CGL27_24510).
3-(2,3-Dihydroxyphenyl)propanoate => 2-Hydroxy-6-oxonona-2,4-diene-1,9-dioate. 3-(2,3-Dihydroxyphenyl)propanoate + Oxygen <=> 2-Hydroxy-6-oxonona-2,4-diene-1,9-dioate (R04376, EC 1.13.11.16). Catalysed by 2,3-dihydroxyphenylpropionate 1,2-dioxygenase: CGL27_45915.
Phenylpyruvate <=> L-Phenylalanine. L-Phenylalanine + 2-Oxoglutarate <=> Phenylpyruvate + L-Glutamate (R00694, EC 2.6.1.1). Catalysed by aspartate aminotransferase: CGL27_00390, CGL27_03020, CGL27_39095.
2-Phenylacetamide => Phenylacetic acid. 2-Phenylacetamide + H2O <=> Phenylacetic acid + Ammonia (R02540, EC 3.5.1.4). Catalysed by amidase: CGL27_08015.
L-Phenylalanine => 2-Phenylacetamide. L-Phenylalanine + Oxygen <=> 2-Phenylacetamide + CO2 (R00698, EC 1.11.1.21). Catalysed by catalase-peroxidase: katG (CGL27_39990).
